AGORA2 Parabacteroides sp D25: Propanoate metabolism
Organism: Parabacteroides sp D25
6 reactions and 15 genes.
Reactions are grouped by the subsystem they have in other AGORA2 strains.

reaction | equation | compartment | EC | gene rule | PMID
Acetoacetyl Coenzyme A:Acetate Coa-Transferase | Acetoacetate + ATP + CoA -> Acetoacetyl-CoA + AMP + Diphosphate | cytoplasm | 6.2.1.16 | unknown gene and (HMPREF0999_RS19265 or HMPREF0999_RS01725 or HMPREF0999_RS19175 or HMPREF0999_RS14040 or HMPREF0999_RS09995 or HMPREF0999_RS15300 or HMPREF0999_RS20400) | -
Methylmalonyl-CoA mutase | Succinyl-CoA <-> (R)-methylmalonyl-CoA(5-) | cytoplasm | 5.4.99.2 | HMPREF0999_RS07570 or HMPREF0999_RS07565 | -
methylmalonyl-CoA epimerase | (R)-methylmalonyl-CoA(5-) <-> (S)-methylmalonyl-CoA(5-) | cytoplasm | 5.1.99.1 | HMPREF0999_RS17675 | -
2-Oxobutanoate formate lyase | 2-Oxobutanoate + CoA -> Formate + Propanoyl-CoA | cytoplasm | 2.3.1.54 | HMPREF0999_RS02360 or HMPREF0999_RS09845 or HMPREF0999_RS04905 | -
Phosphate acetyltransferase | phosphate + Propanoyl-CoA -> CoA + Propanoyl phosphate | cytoplasm | 2.3.1.8 | HMPREF0999_RS04795 | -
Propionate kinase | ADP + Propanoyl phosphate <-> ATP + Propionate | cytoplasm | 2.7.2.1 | HMPREF0999_RS04800 | -